Cardiolipin Biosynthesis CL(a-13:0/i-16:0/i-24:0/i-15:0) (SMP0046859, PW047765)

Organism: Homo sapiens
Category: Disease

Description
Cardiolipin (CL) is an important component of the inner mitochondrial membrane where it constitutes about 20% of the total lipid composition. It is essential for the optimal function of numerous enzymes that are involved in mitochondrial energy metabolism. (Wikipedia) Cardiolipin biosynthesis occurs mainly in the mitochondria, but there also exists an alternative synthesis route for CDP-diacylglycerol that takes place in the endoplasmic reticulum. This second route may supplement this pathway. All membrane-localized enzymes are coloured dark green in the image. First, dihydroxyacetone phosphate (or glycerone phosphate) from glycolysis is used by the cytosolic enzyme glycerol-3-phosphate dehydrogenase [NAD(+)] to synthesize sn-glycerol 3-phosphate. Second, the mitochondrial outer membrane enzyme glycerol-3-phosphate acyltransferase esterifies an acyl-group to the sn-1 position of sn-glycerol 3-phosphate to form 1-acyl-sn-glycerol 3-phosphate (lysophosphatidic acid or LPA). Third, the enzyme 1-acyl-sn-glycerol-3-phosphate acyltransferase converts LPA into phosphatidic acid (PA or 1,2-diacyl-sn-glycerol 3-phosphate) by esterifying an acyl-group to the sn-2 position of the glycerol backbone. PA is then transferred to the inner mitochondrial membrane to continue cardiolipin synthesis. Fourth, magnesium-dependent phosphatidate cytidylyltransferase catalyzes the conversion of PA into CDP-diacylglycerol. Fifth, CDP-diacylglycerol--glycerol-3-phosphate 3-phosphatidyltransferase synthesizes phosphatidylglycerophosphate (PGP). Sixth, phosphatidylglycerophosphatase and protein-tyrosine phosphatase dephosphorylates PGP to form phosphatidylglycerol (PG). Last, cardiolipin synthase catalyzes the synthesis of cardiolipin by transferring a phosphatidyl group from a second CDP-diacylglycerol to PG. It requires a divalent metal cation cofactor. Newly synthesized cardiolipins undergo remodeling, a process carried out by the enzyme tafazzin. A mutated tafazzin gene disrupts this post-synthetic remodeling and causes Barth syndrome (BTHS), an X-linked human disease (PMID: 16973164). BTHS patients seem to lack acyl specificity and consequently, many potential cardiolipin species can exist (PMID: 16226238).

Reactions and transport
1. NADH + Dihydroxyacetone phosphate + Hydrogen Ion => NAD + Glycerol 3-phosphate; enzyme: Glycerol-3-phosphate dehydrogenase [NAD(+)], cytoplasmic (GPD1)
2. Anteisotridecanoyl-CoA + Glycerol 3-phosphate => Coenzyme A + LPA(a-13:0/0:0); enzyme: Glycerol-3-phosphate acyltransferase 1, mitochondrial (GPAM)
3. Isohexadecanoyl-CoA + LPA(a-13:0/0:0) => Coenzyme A + PA(a-13:0/i-16:0); enzyme: 1-acyl-sn-glycerol-3-phosphate acyltransferase epsilon (AGPAT5)
4. Cytidine triphosphate + PA(a-13:0/i-16:0) => CDP-DG(a-13:0/i-16:0) + Pyrophosphate; enzyme: Phosphatidate cytidylyltransferase 2 (CDS2); EC 2.7.7.41
5. CDP-DG(a-13:0/i-16:0) + Glycerol 3-phosphate => Cytidine monophosphate + PGP(a-13:0/i-16:0); enzyme: CDP-diacylglycerol--glycerol-3-phosphate 3-phosphatidyltransferase, mitochondrial (PGS1); EC 2.7.8.5
6. Water + PGP(a-13:0/i-16:0) => Phosphate + PG(a-13:0/i-16:0); enzyme: Phosphatidylglycerophosphatase and protein-tyrosine phosphatase 1 (PTPMT1)
7. PG(a-13:0/i-16:0) + CDP-DG(i-24:0/i-15:0) => Cytidine monophosphate + CL(a-13:0/i-16:0/i-24:0/i-15:0); enzyme: Cardiolipin synthase (CRLS1)

Linked pathways
Glycolysis via Dihydroxyacetone phosphate

Proteins
Phosphatidate cytidylyltransferase 2 (CDS2, O95674); Cardiolipin synthase (CRLS1, Q9UJA2); CDP-diacylglycerol--glycerol-3-phosphate 3-phosphatidyltransferase, mitochondrial (PGS1, Q32NB8); Glycerol-3-phosphate acyltransferase 1, mitochondrial (GPAM, Q9HCL2); Glycerol-3-phosphate dehydrogenase [NAD(+)], cytoplasmic (GPD1, P21695); Phosphatidylglycerophosphatase and protein-tyrosine phosphatase 1 (PTPMT1, Q8WUK0); 1-acyl-sn-glycerol-3-phosphate acyltransferase epsilon (AGPAT5, Q9NUQ2)

Metabolites
Anteisotridecanoyl-CoA; CDP-DG(a-13:0/i-16:0); CDP-DG(i-24:0/i-15:0); CL(a-13:0/i-16:0/i-24:0/i-15:0); Coenzyme A; Cytidine monophosphate; Cytidine triphosphate; Dihydroxyacetone phosphate; Glycerol 3-phosphate; Hydrogen Ion; Isohexadecanoyl-CoA; LPA(a-13:0/0:0); NAD; NADH; PA(a-13:0/i-16:0); PG(a-13:0/i-16:0); PGP(a-13:0/i-16:0); Phosphate; Pyrophosphate; Water

References
PMID 16678169, PMID 21173190, PMID 22409430, PMID 18238778, PMID 16460752, PMID 24549054, PMID 7772607, PMID 14702039, PMID 17974005